Path2Models BMID000000141914: Cysteine and methionine metabolism
Organism: Brucella melitensis biotype 2 (strain ATCC 23457)
35 reactions and 33 genes.
The model assigns no subsystems; reactions are grouped by the KEGG pathway of their KEGG reaction, so a group may be only a fragment of its pathway. Arrows are two-way because the pipeline did not curate directions.

- ATP + L-aspartate(1-) <=> 4-phosphonato-L-aspartic acid(2-) + ADP in the intracellular. ATP:L-aspartate 4-phosphotransferase (EC 2.7.2.4), encoded by BMEA_A1925 or MetaCyc_GJOX_1875_MONOMER.
- H(+) + 4-phosphonato-L-aspartic acid(2-) + NADPH <=> L-aspartate 4-semialdehyde + NADP(+) + phosphate in the intracellular. L-Aspartate-4-semialdehyde:NADP+ oxidoreductase (phosphorylating) (EC 1.2.1.11), encoded by BMEA_B0866 or MetaCyc_GJOX_3027_MONOMER.
- H(+) + NADH(2-) + L-aspartate 4-semialdehyde <=> L-homoserine zwitterion + NAD(+) in the intracellular. L-Homoserine:NAD+ oxidoreductase (EC 1.1.1.3), encoded by BMEA_A1320.
- H(+) + L-aspartate 4-semialdehyde + NADPH <=> L-homoserine zwitterion + NADP(+) in the intracellular. L-homoserine:NADP+ oxidoreductase (EC 1.1.1.3), encoded by BMEA_A1320 or MetaCyc_GJOX_3114_MONOMER or MetaCyc_GJOX_1283_MONOMER.
- CoA + O-succinyl-L-homoserinate(1-) <=> L-homoserine zwitterion + succinyl-CoA(5-) in the intracellular. Succinyl-CoA:L-homoserine O-succinyltransferase (EC 2.3.1.46), encoded by BMEA_B0463.
- CoA + O-acetyl-L-homoserine zwitterion <=> acetyl-CoA(4-) + L-homoserine zwitterion in the intracellular. Acetyl-CoA:L-homoserine O-acetyltransferase (EC 2.3.1.31), no gene assigned.
- CoA + O-acetyl-L-serine zwitterion <=> acetyl-CoA(4-) + L-serine in the intracellular. acetyl-CoA:L-serine O-acetyltransferase (EC 2.3.1.30), encoded by BMEA_A1310 or MetaCyc_GJOX_1273_MONOMER.
- 2-aminoacrylic acid + H2O <=> L-serine in the intracellular. L-Serine hydro-lyase (EC 4.3.1.17), encoded by BMEA_A1220.
- H2O + L-cystathionine dizwitterion <=> homocysteine zwitterion + L-serine in the intracellular. L-serine hydro-lyase (adding homocysteine; L-cystathionine-forming) (EC 4.2.1.22), encoded by MetaCyc_GJOX_1062_MONOMER.
- O-succinyl-L-homoserinate(1-) + hydrogen sulfide <=> homocysteine zwitterion + succinate(2-) in the intracellular. O4-succinyl-L-homoserine:hydrogen sulfide S-(3-amino-3-carboxypropyl)transferase (EC 2.5.1.-, 2.5.1.48, 4.2.99.9), encoded by BMEA_A0340.
- L-methionine zwitterion + (6S)-5,6,7,8-tetrahydrofolate <=> homocysteine zwitterion + 5-methyltetrahydrofolate(2-) in the intracellular. 5-Methyltetrahydrofolate:L-homocysteine S-methyltransferase (EC 2.1.1.13, 2.1.1.14), encoded by BMEA_A0196 or MetaCyc_GJOX_187_MONOMER.
- H2O + L-cystathionine dizwitterion <=> homocysteine zwitterion + NH4(+) + pyruvate in the intracellular. L-cystathionine L-homocysteine-lyase (deaminating; pyruvate-forming) (EC 4.4.1.8), encoded by BMEA_A0779.
- S-adenosyl-L-homocysteine + H2O <=> homocysteine zwitterion + adenosine in the intracellular. S-Adenosyl-L-homocysteine hydrolase (EC 3.3.1.1), encoded by BMEA_A2159 or MetaCyc_GJOX_2102_MONOMER.
- O-acetyl-L-homoserine zwitterion + hydrogen sulfide <=> homocysteine zwitterion + acetate in the intracellular. O-acetyl-L-homoserine:hydrogen sulfide S-(3-amino-3-carboxypropyl)transferase (EC 2.5.1.49, 4.2.99.10, 4.2.99.8), encoded by BMEA_A0831 or MetaCyc_GJOX_803_MONOMER or MetaCyc_GJOX_326_MONOMER.
- acetate + L-cysteine zwitterion <=> O-acetyl-L-serine zwitterion + hydrogen sulfide in the intracellular. O3-acetyl-L-serine:hydrogen-sulfide 2-amino-2-carboxyethyltransferase (EC 2.5.1.47, 2.5.1.49, 2.5.1.65, 4.2.99.8), encoded by BMEA_A1094 or BMEA_A2024 or MetaCyc_GJOX_1062_MONOMER.
- H(+) + S-sulfo-L-cysteine + acetate <=> trioxidosulfanidosulfate(1-) + O-acetyl-L-serine zwitterion in the intracellular. O3-Acetyl-L-serine acetate-lyase (adding hydrogen sulfide) (EC 2.5.1.47, 2.5.1.48), encoded by MetaCyc_GJOX_1062_MONOMER.
- pyruvate + trioxidosulfanidosulfate(1-) <=> 3-mercaptopyruvate + HSO(3)(-) in the intracellular. 3-Mercaptopyruvate:cyanide sulfurtransferase (EC 2.8.1.2), encoded by BMEA_A1096.
- 2-oxoglutarate + L-cysteine zwitterion <=> 3-mercaptopyruvate + glutamate(1-) in the intracellular. L-cysteine:2-oxoglutarate aminotransferase (EC 2.6.1.1), encoded by BMEA_A1547.
- 2-oxoglutarate + L-cysteine zwitterion <=> 3-mercaptopyruvate + L-glutamate in the intracellular. L-Cysteine:2-oxoglutarate aminotransferase (EC 2.6.1.1, 2.6.1.3), encoded by BMEA_A1547.
- 2-oxoglutarate + L-cysteate(1-) <=> 3-sulfonatopyruvate(2-) + L-glutamate in the intracellular. L-cysteate:2-oxoglutarate aminotransferase (EC 2.6.1.1), encoded by BMEA_A1547 or MetaCyc_GJOX_1505_MONOMER.
- 2-oxoglutarate + 3-sulfino-L-alanine <=> 3-sulfinyl-pyruvate + L-glutamate in the intracellular. 3-sulfino-L-alanine:2-oxoglutarate aminotransferase (EC 2.6.1.-, 2.6.1.1), encoded by BMEA_A1547.
- H(+) + thioredoxin + trioxidosulfanidosulfate(1-) + O-acetyl-L-homoserine zwitterion <=> homocysteine zwitterion + thioredoxin disulfide + acetate + HSO(3)(-) in the intracellular. O-acetyl-L-homoserine acetate-lyase (L-homocysteine forming) (EC 2.5.1.49), encoded by BMEA_A0831.
- H(+) + S-adenosyl-L-homocysteine + L-methionine zwitterion <=> homocysteine zwitterion + S-adenosyl-L-methionine in the intracellular. S-Adenosyl-L-methionine:L-homocysteine S-methyltransferase (EC 2.1.1.-, 2.1.1.10), encoded by BMEA_A0196.
- H2O + ATP + L-methionine zwitterion <=> diphosphate(3-) + S-adenosyl-L-methionine + phosphate in the intracellular. ATP:L-methionine S-adenosyltransferase (EC 2.5.1.6), encoded by BMEA_A2220 or MetaCyc_GJOX_2161_MONOMER.
- homocysteine zwitterion + betaine <=> N,N-dimethylglycine zwitterion + L-methionine zwitterion in the intracellular. Trimethylaminoacetate:L-homosysteine S-methyltransferase (EC 2.1.1.5), encoded by BMEA_A0196.
- H2O + L-methionine zwitterion <=> NH4(+) + 2-oxobutanoate + methanethiol in the intracellular. L-methionine methanethiol-lyase (deaminating;2-oxobutanoate-forming) (EC 4.4.1.11), encoded by BMEA_A2022 or MetaCyc_GJOX_1969_MONOMER.
- H2O + L-cystathionine dizwitterion <=> NH4(+) + 2-oxobutanoate + L-cysteine zwitterion in the intracellular. L-cystathionine cysteine-lyase (deaminating; 2-oxobutanoate-forming) (EC 4.4.1.1), encoded by MetaCyc_GJOX_1062_MONOMER.
- H2O + L-cysteine zwitterion <=> H(+) + NH4(+) + pyruvate + hydrogen sulfide in the intracellular. L-Cysteine hydrogen-sulfide-lyase (deaminating; pyruvate-forming) (EC 4.1.99.1, 4.4.1.1, 4.4.1.8), encoded by BMEA_A0779.
- H2O + L-cystine zwitterion <=> NH4(+) + pyruvate + 3-disulfanyl-L-alanine zwitterion in the intracellular. L-Cystine L-Cysteine-lyase (deaminating) (EC 4.4.1.1, 4.4.1.8), encoded by BMEA_A0779.
- homocysteine zwitterion + 5-methyltetrahydropteroyltri-L-glutamate(4-) <=> tetrahydropteroyltri-L-glutamate(4-) + L-methionine zwitterion in the intracellular. 5-Methyltetrahydropteroyltri-L-glutamate:L-homocysteine S-methyltransferase (EC 2.1.1.14), encoded by BMEA_A0196.
- homocysteine zwitterion + (S)-4,5-dihydroxypentane-2,3-dione <=> S-(5-deoxy-D-ribos-5-yl)-L-homocysteine zwitterion in the intracellular. S-(5-deoxy-D-ribos-5-yl)-L-homocysteine homocysteine-lyase [(4S)-4,5-dihydroxypentan-2,3-dione-forming] (EC 4.4.1.21), no gene assigned.
- adenine + S-(5-deoxy-D-ribos-5-yl)-L-homocysteine zwitterion <=> S-adenosyl-L-homocysteine + H2O in the intracellular. S-Adenosyl-L-homocysteine homocysteinylribohydrolase (EC 3.2.2.9), encoded by BMEA_B0359 or MetaCyc_GJOX_2535_MONOMER.
- adenine + 5-S-methyl-5-thio-alpha-D-ribofuranose <=> 5'-S-methyl-5'-thioadenosine + H2O in the intracellular. Methylthioadenosine methylthioribohydrolase (EC 3.2.2.16, 3.2.2.9), encoded by BMEA_B0359 or MetaCyc_GJOX_2535_MONOMER.
- adenine + S-methyl-5-thio-alpha-D-ribose 1-phosphate(2-) <=> 5'-S-methyl-5'-thioadenosine + phosphate in the intracellular. S-methyl-5'-thioadenosine:phosphate S-methyl-5-thio-alpha-D-ribosyl-transferase (EC 2.4.2.28), encoded by MetaCyc_GJOX_2535_MONOMER.
- S-methyl-5-thio-alpha-D-ribose 1-phosphate(2-) <=> S-methyl-5-thio-D-ribulose 1-phosphate(2-) in the intracellular. 5-Methylthio-5-deoxy-D-ribose-1-phosphate ketol-isomerase (EC 5.3.1.23), encoded by MetaCyc_GJOX_2075_MONOMER.